SRR9220031.asm1 (Gibbons-Lab/2021_microbiome_course_data): Valine, leucine and isoleucine degradation
Organism: an organism or community that the file does not name
5 reactions and 4 genes.
The model file names no subsystems; reactions are grouped by the subsystem or pathway that their identifiers have in BiGG, VMH, KEGG or MetaCyc, so a group may be only a fragment of its pathway.

1. Methylcrotonoyl-CoA carboxylase (MCCC), EC 6.4.1.4
   3-Methylbut-2-enoyl-CoA + ATP + Bicarbonate => 3-Methylglutaconyl-CoA + ADP + H+ + Phosphate  (cytosol)
   Genes: k141_17_2 or (k141_17_2 and k141_54_2)

2. Methylglutaconyl-CoA hydratase (MGCH), EC 4.2.1.18
   3-Methylglutaconyl-CoA + H2O <=> Hydroxymethylglutaryl CoA  (cytosol)

3. 2-oxoisovalerate dehydrogenase (acylating; 4-methyl-2-oxopentaoate) (OIVD1r), EC 1.2.1.25
   4-Methyl-2-oxopentanoate + CoA + NAD+ <=> CO2 + Isovaleryl-CoA + NADH  (cytosol)
   Genes: k141_114_79 or k141_32_11

4. 2-oxoisovalerate dehydrogenase (acylating; 3-methyl-2-oxobutanoate) (OIVD2), EC 1.2.1.25
   3-Methyl-2-oxobutanoate + CoA + NAD+ => CO2 + Isobutyryl-CoA + NADH  (cytosol)
   Genes: k141_114_79 or k141_32_11

5. 2-oxoisovalerate dehydrogenase (acylating; 3-methyl-2-oxopentanoate) (OIVD3), EC 1.2.1.25
   (S)-3-Methyl-2-oxopentanoate + CoA + NAD+ => 2-Methylbutanoyl-CoA + CO2 + NADH  (cytosol)
   Genes: k141_114_79 or k141_32_11